A KEGG organism pathway
Organism: Streptococcus thermophilus LMG 18311 (Prokaryotes > Bacteria > Bacilli > Streptococcus) (part 2 of 2)
The steps and any description are KEGG's general ones. This genome's genes are matched to them by orthology.

## Further reactions
2-Oxoglutarate <=> Succinyl-CoA. 2-Oxoglutarate + CoA + NAD+ <=> Succinyl-CoA + CO2 + NADH + H+ (R08549, EC 1.2.1.105). Catalysed by dihydrolipoyl dehydrogenase: acoL.
L-Glutamate <=> L-Glutamyl 5-phosphate. ATP + L-Glutamate <=> ADP + L-Glutamyl 5-phosphate (R00239, EC 2.7.2.11). Catalysed by glutamate 5-kinase: proB (stu1711).
L-Glutamate <=> N-Acetyl-L-glutamate. Acetyl-CoA + L-Glutamate <=> CoA + N-Acetyl-L-glutamate (R00259, EC 2.3.1.1). Catalysed by glutamate N-acetyltransferase / amino-acid N-acetyltransferase: argJ (stu0465).
N-Acetyl-L-glutamate <=> N-Acetyl-L-glutamate 5-phosphate. ATP + N-Acetyl-L-glutamate <=> ADP + N-Acetyl-L-glutamate 5-phosphate (R02649, EC 2.7.2.8). Catalysed by acetylglutamate kinase: argB (stu0466).
3-Phospho-D-glycerate <=> 3-Phospho-D-glyceroyl phosphate. ATP + 3-Phospho-D-glycerate <=> ADP + 3-Phospho-D-glyceroyl phosphate (R01512, EC 2.7.2.3). Catalysed by phosphoglycerate kinase: pgk (stu1782).
3-Phospho-D-glycerate <=> 3-Phosphonooxypyruvate. 3-Phospho-D-glycerate + NAD+ <=> 3-Phosphonooxypyruvate + NADH + H+ (R01513, EC 1.1.1.95). Catalysed by D-3-phosphoglycerate dehydrogenase / 2-oxoglutarate reductase: serA (stu1527).
L-Serine <=> Pyruvate. L-Serine <=> Pyruvate + Ammonia (R00220, EC 4.3.1.17, 4.3.1.19). Catalysed by L-serine dehydratase: sdaB (stu1316), sdaA (stu1317); threonine dehydratase: ilvA (stu0150).
L-Serine <=> O-Phospho-L-serine. O-Phospho-L-serine + H2O <=> L-Serine + Orthophosphate (R00582, EC 3.1.3.3). Catalysed by phosphoserine phosphatase: serB (stu1519).
O-Phospho-L-serine <=> 3-Phosphonooxypyruvate. O-Phospho-L-serine + 2-Oxoglutarate <=> 3-Phosphonooxypyruvate + L-Glutamate (R04173, EC 2.6.1.52). Catalysed by phosphoserine aminotransferase: serC (stu1529).
L-Cystathionine <=> L-Homocysteine. L-Cystathionine + H2O <=> L-Homocysteine + Ammonia + Pyruvate (R01286, EC 4.4.1.13). Catalysed by cysteine-S-conjugate beta-lyase: metB2 (stu0847); cysteine-S-conjugate beta-lyase: stu0353.
2-(2'-Methylthio)ethylmalic acid <=> 3-(2'-Methylthio)ethylmalic acid (R08620, EC 4.2.1.170). Catalysed by 3-isopropylmalate/(R)-2-methylmalate dehydratase large subunit: leuC.
2-Oxo-5-methylthiopentanoic acid <=> Homomethionine. 2-Oxo-5-methylthiopentanoic acid + L-Amino acid <=> Homomethionine + 2-Oxo acid (R08622, EC 2.6.1.-). Catalysed by branched-chain amino acid aminotransferase: bcaT.
L-Homocysteine <=> L-Methionine. 5-Methyltetrahydropteroyltri-L-glutamate + L-Homocysteine <=> Tetrahydropteroyltri-L-glutamate + L-Methionine (R04405, EC 2.1.1.14). Catalysed by 5-methyltetrahydropteroyltriglutamate--homocysteine methyltransferase: metE (stu0785).
L-Homocysteine <=> L-Methionine. S-Methyl-L-methionine + L-Homocysteine <=> 2 L-Methionine (R11063, EC 2.1.1.10). Catalysed by homocysteine S-methyltransferase: mmuM (stu0584).
D-Glycerate <=> 2-Phospho-D-glycerate. D-Glycerate + ATP <=> 2-Phospho-D-glycerate + ADP (R08572, EC 2.7.1.165). Catalysed by glycerate 2-kinase: grk (stu0633).
2-Phospho-D-glycerate <=> Phosphoenolpyruvate. 2-Phospho-D-glycerate <=> Phosphoenolpyruvate + H2O (R00658, EC 4.2.1.11). Catalysed by enolase 1/2/3: eno (stu0635).
2-Phospho-D-glycerate <=> 3-Phospho-D-glycerate (R01518, EC 5.4.2.11). Catalysed by 2,3-bisphosphoglycerate-dependent phosphoglycerate mutase: gpmA (stu1204).
Ammonia <=> L-Glutamine. L-Glutamine + H2O <=> L-Glutamate + Ammonia (R00256, EC 6.3.5.5). Catalysed by carbamoyl-phosphate synthase large subunit: carB; carbamoyl-phosphate synthase small subunit: carA.
L-Proline <=> (S)-1-Pyrroline-5-carboxylate. L-Proline + NAD+ <=> (S)-1-Pyrroline-5-carboxylate + NADH + H+ (R01248, EC 1.5.1.2). Catalysed by pyrroline-5-carboxylate reductase: proC (stu1852).
L-Proline <=> (S)-1-Pyrroline-5-carboxylate. L-Proline + NADP+ <=> (S)-1-Pyrroline-5-carboxylate + NADPH + H+ (R01251, EC 1.5.1.2). Catalysed by pyrroline-5-carboxylate reductase: proC.
Phosphatidate <=> CDP-diacylglycerol. CTP + Phosphatidate <=> Diphosphate + CDP-diacylglycerol (R01799, EC 2.7.7.41). Catalysed by phosphatidate cytidylyltransferase: cdsA (stu0198).
Phosphatidate <=> 1-Acyl-sn-glycerol 3-phosphate. Phosphatidate + CoA <=> 1-Acyl-sn-glycerol 3-phosphate + Acyl-CoA (R02241, EC 2.3.1.51). Catalysed by 1-acyl-sn-glycerol-3-phosphate acyltransferase: stu1563.
1,2-Diacyl-sn-glycerol <=> Phosphatidate. ATP + 1,2-Diacyl-sn-glycerol <=> ADP + Phosphatidate (R02240, EC 2.7.1.107). Catalysed by diacylglycerol kinase (ATP): stu1553.
ADP <=> ATP. ATP + NDP <=> ADP + Nucleoside triphosphate (R00331, EC 2.7.4.6). Catalysed by nucleoside-diphosphate kinase: ndk (stu0906).
L-Glutamate 5-semialdehyde <=> L-Glutamyl 5-phosphate. L-Glutamate 5-semialdehyde + Orthophosphate + NADP+ <=> L-Glutamyl 5-phosphate + NADPH + H+ (R03313, EC 1.2.1.41). Catalysed by glutamate-5-semialdehyde dehydrogenase: proA (stu1710).
N-Acetyl-L-glutamate 5-semialdehyde <=> N-Acetyl-L-glutamate 5-phosphate. N-Acetyl-L-glutamate 5-semialdehyde + Orthophosphate + NADP+ <=> N-Acetyl-L-glutamate 5-phosphate + NADPH + H+ (R03443, EC 1.2.1.38). Catalysed by N-acetyl-gamma-glutamyl-phosphate reductase: argC (stu0464).
sn-Glycerol 3-phosphate <=> Glycerone phosphate. sn-Glycerol 3-phosphate + NAD+ <=> Glycerone phosphate + NADH + H+ (R00842, EC 1.1.1.94). Catalysed by glycerol-3-phosphate dehydrogenase (NAD(P)+): gpsA (stu1832).
sn-Glycerol 3-phosphate <=> Glycerone phosphate. sn-Glycerol 3-phosphate + NADP+ <=> Glycerone phosphate + NADPH + H+ (R00844, EC 1.1.1.94). Catalysed by glycerol-3-phosphate dehydrogenase (NAD(P)+): gpsA.
sn-Glycerol 3-phosphate <=> 1-Acyl-sn-glycerol 3-phosphate. Acyl phosphate + sn-Glycerol 3-phosphate <=> 1-Acyl-sn-glycerol 3-phosphate + Orthophosphate (R12241, EC 2.3.1.275). Catalysed by acyl phosphate:glycerol-3-phosphate acyltransferase: stu0587.
D-Ribulose 5-phosphate <=> D-Xylulose 5-phosphate (R01529, EC 5.1.3.1). Catalysed by ribulose-phosphate 3-epimerase: rpe (stu1797).
D-Fructose 6-phosphate <=> D-Fructose 1,6-bisphosphate. ATP + D-Fructose 6-phosphate <=> ADP + D-Fructose 1,6-bisphosphate (R00756, EC 2.7.1.11). Catalysed by 6-phosphofructokinase 1: pfk (stu1197).
D-Fructose 1,6-bisphosphate <=> Glycerone phosphate + D-Glyceraldehyde 3-phosphate (R01068, EC 4.1.2.13). Catalysed by fructose-bisphosphate aldolase, class II: fba (stu1899).
D-Glyceraldehyde 3-phosphate <=> Glycerone phosphate (R01015, EC 5.3.1.1). Catalysed by triosephosphate isomerase (TIM): tpi (stu0488).
D-Glyceraldehyde 3-phosphate <=> 3-Phospho-D-glyceroyl phosphate. D-Glyceraldehyde 3-phosphate + Orthophosphate + NAD+ <=> 3-Phospho-D-glyceroyl phosphate + NADH + H+ (R01061, EC 1.2.1.12). Catalysed by glyceraldehyde 3-phosphate dehydrogenase (phosphorylating): gapA1 (stu1788).
D-Glyceraldehyde 3-phosphate + D-Fructose 6-phosphate <=> D-Erythrose 4-phosphate + D-Xylulose 5-phosphate. D-Fructose 6-phosphate + D-Glyceraldehyde 3-phosphate <=> D-Erythrose 4-phosphate + D-Xylulose 5-phosphate (R01067, EC 2.2.1.1). Catalysed by transketolase: tkt (stu0312).
D-Glyceraldehyde 3-phosphate + Sedoheptulose 7-phosphate <=> D-Xylulose 5-phosphate + D-Ribose 5-phosphate. Sedoheptulose 7-phosphate + D-Glyceraldehyde 3-phosphate <=> D-Ribose 5-phosphate + D-Xylulose 5-phosphate (R01641, EC 2.2.1.1). Catalysed by transketolase: tkt.
D-Ribose 5-phosphate <=> 5-Phospho-alpha-D-ribose 1-diphosphate. ATP + D-Ribose 5-phosphate <=> AMP + 5-Phospho-alpha-D-ribose 1-diphosphate (R01049, EC 2.7.6.1). Catalysed by ribose-phosphate pyrophosphokinase: prsA1 (stu0023), prsA2 (stu1460).
D-Ribose 5-phosphate <=> D-Ribulose 5-phosphate (R01056, EC 5.3.1.6). Catalysed by ribose 5-phosphate isomerase A: rpiA (stu1121).
2-Oxoadipate <=> Glutaryl-CoA. 2-Oxoadipate + CoA + NAD+ <=> Glutaryl-CoA + CO2 + NADH + H+ (R01933, EC 1.2.1.-). Catalysed by dihydrolipoyl dehydrogenase: acoL.
Indole <=> L-Tryptophan. L-Serine + Indole <=> L-Tryptophan + H2O (R00674, EC 4.2.1.20). Catalysed by tryptophan synthase alpha chain: trpA; tryptophan synthase beta chain: trpB.
Agmatine <=> Putrescine. Agmatine + H2O <=> Putrescine + Urea (R01157, EC 3.5.3.11). Catalysed by agmatinase: speB (stu0921).
Prephenate <=> 3-(4-Hydroxyphenyl)pyruvate. Prephenate + NAD+ <=> 3-(4-Hydroxyphenyl)pyruvate + CO2 + NADH + H+ (R01728, EC 1.3.1.12). Catalysed by prephenate dehydrogenase: tyrA (stu0642).
Isocitrate <=> Oxalosuccinate. Isocitrate + NADP+ <=> Oxalosuccinate + NADPH + H+ (R01899, EC 1.1.1.42). Catalysed by isocitrate dehydrogenase: icd (stu1266).
Oxalosuccinate <=> 2-Oxoglutarate. Oxalosuccinate <=> 2-Oxoglutarate + CO2 (R00268, EC 1.1.1.42). Catalysed by isocitrate dehydrogenase: icd.
D-Glucose 1-phosphate <=> alpha-D-Glucose 6-phosphate (R00959, EC 5.4.2.2). Catalysed by phosphoglucomutase: pgmA (stu0787).
alpha-D-Glucose 6-phosphate <=> beta-D-Glucose 6-phosphate (R02739, EC 5.3.1.9). Catalysed by glucose-6-phosphate isomerase: pgi (stu0194).
alpha-D-Glucose 6-phosphate <=> beta-D-Fructose 6-phosphate (R02740, EC 5.3.1.9). Catalysed by glucose-6-phosphate isomerase: pgi.
alpha-D-Glucose 6-phosphate <=> D-Fructose 6-phosphate (R13199, EC 5.3.1.9). Catalysed by glucose-6-phosphate isomerase: pgi.
D-Glucose 1-phosphate <=> D-Glucose 6-phosphate (R08639, EC 5.4.2.2). Catalysed by phosphoglucomutase: pgmA.
D-Glucose 6-phosphate <=> D-Glucose. ATP + D-Glucose <=> ADP + D-Glucose 6-phosphate (R00299, EC 2.7.1.2). Catalysed by glucokinase: glcK (stu0728).
D-Glucose 6-phosphate <=> D-Fructose 6-phosphate (R00771, EC 5.3.1.9). Catalysed by glucose-6-phosphate isomerase: pgi.
1D-myo-Inositol 3-phosphate <=> myo-Inositol. 1D-myo-Inositol 3-phosphate + H2O <=> myo-Inositol + Orthophosphate (R01187, EC 3.1.3.25). Catalysed by myo-inositol-1(or 4)-monophosphatase: suhB (stu0999).
Starch <=> D-Glucose 1-phosphate. Starch + Orthophosphate <=> Amylose + D-Glucose 1-phosphate (R02111, EC 2.4.1.1). Catalysed by glycogen phosphorylase: glgP (stu1012); 4-alpha-glucanotransferase: malQ (stu1013); pullulanase: stu1033.
Starch <=> Maltose + Dextrin. Starch <=> Dextrin + Maltose (R02112, EC 3.2.1.1). Catalysed by alpha-amylase: amyL (stu1542).
Maltodextrin <=> Maltose. Maltodextrin + H2O <=> Maltose (R11262, EC 3.2.1.1). Catalysed by alpha-amylase: amyL.
L-Homoserine <=> O-Succinyl-L-homoserine. Succinyl-CoA + L-Homoserine <=> CoA + O-Succinyl-L-homoserine (R01777, EC 2.3.1.46). Catalysed by homoserine O-succinyltransferase/O-acetyltransferase: metA (stu1222).
O-Succinyl-L-homoserine <=> Succinate + L-Cystathionine. O-Succinyl-L-homoserine + L-Cysteine <=> L-Cystathionine + Succinate (R03260, EC 2.5.1.48). Catalysed by cystathionine gamma-synthase: metB1 (stu0352).
L-Threonine <=> 2-Oxobutanoate. L-Threonine <=> 2-Oxobutanoate + Ammonia (R00996, EC 4.3.1.19). Catalysed by threonine dehydratase: ilvA.
Fe-coproporphyrin III <=> Coproporphyrin III. Fe-coproporphyrin III + 2 H+ <=> Coproporphyrin III + Fe2+ (R11329, EC 4.99.1.9). Catalysed by protoporphyrin/coproporphyrin ferrochelatase: stu0934, stu0935.
Aminofructose 6-phosphate <=> Iminoerythrose 4-phosphate. Aminofructose 6-phosphate + D-Ribose 5-phosphate <=> Iminoerythrose 4-phosphate + Sedoheptulose 7-phosphate (R06590, EC 2.2.1.1). Catalysed by transketolase: tkt.
AMP <=> ADP. ATP + AMP <=> 2 ADP (R00127, EC 2.7.4.3). Catalysed by adenylate kinase: adk (stu1913).
IMP <=> 1-(5'-Phosphoribosyl)-5-formamido-4-imidazolecarboxamide. IMP + H2O <=> 1-(5'-Phosphoribosyl)-5-formamido-4-imidazolecarboxamide (R01127, EC 3.5.4.10). Catalysed by phosphoribosylaminoimidazolecarboxamide formyltransferase / IMP cyclohydrolase: purH (stu0035).
IMP <=> Xanthosine 5'-phosphate. IMP + NAD+ + H2O <=> Xanthosine 5'-phosphate + NADH + H+ (R01130, EC 1.1.1.205). Catalysed by IMP dehydrogenase: guaB (stu2016).
Xanthosine 5'-phosphate <=> Xanthine. Xanthosine 5'-phosphate + Diphosphate <=> Xanthine + 5-Phospho-alpha-D-ribose 1-diphosphate (R02142, EC 2.4.2.22, 2.4.2.8). Catalysed by hypoxanthine phosphoribosyltransferase: hpt (stu0011); xanthine phosphoribosyltransferase: stu1338.
Xanthosine 5'-phosphate <=> Xanthosine. Xanthosine 5'-phosphate + H2O <=> Xanthosine + Orthophosphate (R02719, EC 3.1.3.5). Catalysed by 5'-nucleotidase / UDP-sugar diphosphatase: stu0979.
Xanthosine <=> Xanthine. Xanthosine + Orthophosphate <=> Xanthine + alpha-D-Ribose 1-phosphate (R02297, EC 2.4.2.1). Catalysed by purine-nucleoside phosphorylase: punA (stu1117); purine-nucleoside phosphorylase: deoD (stu1113).
L-Asparagine <=> L-Aspartate. ATP + L-Aspartate + Ammonia <=> AMP + Diphosphate + L-Asparagine (R00483, EC 6.3.1.1). Catalysed by aspartate--ammonia ligase: asnA (stu0377).
L-Asparagine <=> L-Aspartate. L-Asparagine + H2O <=> L-Aspartate + Ammonia (R00485, EC 3.5.1.1). Catalysed by L-asparaginase: ansB (stu1724).
(S)-Lactate <=> Pyruvate. (S)-Lactate + NAD+ <=> Pyruvate + NADH + H+ (R00703, EC 1.1.1.27). Catalysed by L-lactate dehydrogenase: hdhL (stu0644), ldh (stu1280).
Ethanol <=> Acetaldehyde. Ethanol + NAD+ <=> Acetaldehyde + NADH + H+ (R00754, EC 1.1.1.1). Catalysed by alcohol dehydrogenase: stu0882; acetaldehyde dehydrogenase / alcohol dehydrogenase: stu1881, stu1882, stu1884.
5-Phosphoribosylamine <=> 5-Phospho-alpha-D-ribose 1-diphosphate. 5-Phosphoribosylamine + Diphosphate + L-Glutamate <=> L-Glutamine + 5-Phospho-alpha-D-ribose 1-diphosphate + H2O (R01072, EC 2.4.2.14). Catalysed by amidophosphoribosyltransferase: purF (stu0032).
L-Leucine <=> 4-Methyl-2-oxopentanoate. L-Leucine + 2-Oxoglutarate <=> 4-Methyl-2-oxopentanoate + L-Glutamate (R01090, EC 2.6.1.42). Catalysed by branched-chain amino acid aminotransferase: bcaT.
alpha-D-Glucose <=> beta-D-Glucose (R01602, EC 5.1.3.3). Catalysed by aldose 1-epimerase: galM (stu1399).
beta-D-Glucose <=> beta-D-Glucose 6-phosphate. ATP + beta-D-Glucose <=> ADP + beta-D-Glucose 6-phosphate (R01600, EC 2.7.1.2). Catalysed by glucokinase: glcK.
Apo-[acyl-carrier protein] <=> Acyl-carrier protein. CoA + Apo-[acyl-carrier protein] <=> Adenosine 3',5'-bisphosphate + Acyl-carrier protein (R01625, EC 2.7.8.7). Catalysed by holo-[acyl-carrier protein] synthase: acpS (stu1727).
alpha-D-Glucose <=> alpha-D-Glucose 6-phosphate. ATP + alpha-D-Glucose <=> ADP + alpha-D-Glucose 6-phosphate (R01786, EC 2.7.1.2). Catalysed by glucokinase: glcK.
N-Acetylornithine <=> N-Acetyl-L-glutamate 5-semialdehyde. N-Acetylornithine + 2-Oxoglutarate <=> N-Acetyl-L-glutamate 5-semialdehyde + L-Glutamate (R02283, EC 2.6.1.11). Catalysed by acetylornithine/N-succinyldiaminopimelate aminotransferase: argD (stu0467).
N6-Acetyl-LL-2,6-diaminoheptanedioate <=> LL-2,6-Diaminoheptanedioate. N6-Acetyl-LL-2,6-diaminoheptanedioate + H2O <=> Acetate + LL-2,6-Diaminoheptanedioate (R02733, EC 3.5.1.47). Catalysed by N-acetyldiaminopimelate deacetylase: hipO3 (stu1838).
(R,R)-Butane-2,3-diol <=> (R)-Acetoin. (R,R)-Butane-2,3-diol + NAD+ <=> (R)-Acetoin + NADH + H+ (R02946, EC 1.1.1.4). Catalysed by meso-butanediol dehydrogenase / (S,S)-butanediol dehydrogenase / diacetyl reductase: stu0909.
(S,S)-Butane-2,3-diol <=> (S)-Acetoin. (S,S)-Butane-2,3-diol + NAD+ <=> (S)-Acetoin + NADH + H+ (R03707, EC 1.1.1.76). Catalysed by meso-butanediol dehydrogenase / (S,S)-butanediol dehydrogenase / diacetyl reductase: stu0909.
5-Phosphoribosylamine <=> 5'-Phosphoribosylglycinamide. ATP + 5-Phosphoribosylamine + Glycine <=> ADP + Orthophosphate + 5'-Phosphoribosylglycinamide (R04144, EC 6.3.4.13). Catalysed by phosphoribosylamine---glycine ligase: purD (stu0040).
5'-Phosphoribosylglycinamide <=> 5'-Phosphoribosyl-N-formylglycinamide. 10-Formyltetrahydrofolate + 5'-Phosphoribosylglycinamide <=> Tetrahydrofolate + 5'-Phosphoribosyl-N-formylglycinamide (R04325, EC 2.1.2.2). Catalysed by phosphoribosylglycinamide formyltransferase 1: purN (stu0034).
5'-Phosphoribosyl-N-formylglycinamide <=> 2-(Formamido)-N1-(5'-phosphoribosyl)acetamidine. ATP + 5'-Phosphoribosyl-N-formylglycinamide + L-Glutamine + H2O <=> ADP + Orthophosphate + 2-(Formamido)-N1-(5'-phosphoribosyl)acetamidine + L-Glutamate (R04463, EC 6.3.5.3). Catalysed by phosphoribosylformylglycinamidine synthase: purL (stu0031).
2-(Formamido)-N1-(5'-phosphoribosyl)acetamidine <=> Aminoimidazole ribotide. ATP + 2-(Formamido)-N1-(5'-phosphoribosyl)acetamidine <=> ADP + Orthophosphate + Aminoimidazole ribotide (R04208, EC 6.3.3.1). Catalysed by phosphoribosylformylglycinamidine cyclo-ligase: purM (stu0033).
Aminoimidazole ribotide <=> 5-Carboxyamino-1-(5-phospho-D-ribosyl)imidazole. ATP + Aminoimidazole ribotide + HCO3- <=> ADP + Orthophosphate + 5-Carboxyamino-1-(5-phospho-D-ribosyl)imidazole (R07404, EC 6.3.4.18). Catalysed by 5-(carboxyamino)imidazole ribonucleotide synthase: purK (stu0042).
5-Carboxyamino-1-(5-phospho-D-ribosyl)imidazole <=> 1-(5-Phospho-D-ribosyl)-5-amino-4-imidazolecarboxylate (R07405, EC 5.4.99.18). Catalysed by 5-(carboxyamino)imidazole ribonucleotide mutase: purE (stu0041).
1-(5-Phospho-D-ribosyl)-5-amino-4-imidazolecarboxylate <=> 1-(5'-Phosphoribosyl)-5-amino-4-(N-succinocarboxamide)-imidazole. ATP + 1-(5-Phospho-D-ribosyl)-5-amino-4-imidazolecarboxylate + L-Aspartate <=> ADP + Orthophosphate + 1-(5'-Phosphoribosyl)-5-amino-4-(N-succinocarboxamide)-imidazole (R04591, EC 6.3.2.6). Catalysed by phosphoribosylaminoimidazole-succinocarboxamide synthase: purC (stu0030).
1-(5'-Phosphoribosyl)-5-amino-4-(N-succinocarboxamide)-imidazole <=> 1-(5'-Phosphoribosyl)-5-amino-4-imidazolecarboxamide. 1-(5'-Phosphoribosyl)-5-amino-4-(N-succinocarboxamide)-imidazole <=> Fumarate + 1-(5'-Phosphoribosyl)-5-amino-4-imidazolecarboxamide (R04559, EC 4.3.2.2). Catalysed by adenylosuccinate lyase: purB (stu0045).
1-(5'-Phosphoribosyl)-5-amino-4-imidazolecarboxamide <=> 1-(5'-Phosphoribosyl)-5-formamido-4-imidazolecarboxamide. 10-Formyltetrahydrofolate + 1-(5'-Phosphoribosyl)-5-amino-4-imidazolecarboxamide <=> Tetrahydrofolate + 1-(5'-Phosphoribosyl)-5-formamido-4-imidazolecarboxamide (R04560, EC 2.1.2.3). Catalysed by phosphoribosylaminoimidazolecarboxamide formyltransferase / IMP cyclohydrolase: purH.
N6-Acetyl-LL-2,6-diaminoheptanedioate <=> N-Acetyl-L-2-amino-6-oxopimelate. N6-Acetyl-LL-2,6-diaminoheptanedioate + 2-Oxoglutarate <=> N-Acetyl-L-2-amino-6-oxopimelate + L-Glutamate (R04467, EC 2.6.1.-). Catalysed by aminotransferase: araT (stu0026).
meso-2,3-Butanediol <=> (R)-Acetoin. meso-2,3-Butanediol + NAD+ <=> (R)-Acetoin + NADH + H+ (R10505, EC 1.1.1.-). Catalysed by meso-butanediol dehydrogenase / (S,S)-butanediol dehydrogenase / diacetyl reductase: stu0909.
UDP-glucose <=> D-Glucose 1-phosphate. UTP + D-Glucose 1-phosphate <=> Diphosphate + UDP-glucose (R00289, EC 2.7.7.9). Catalysed by UTP--glucose-1-phosphate uridylyltransferase: galU (stu1833).
D-Fructose <=> D-Fructose 6-phosphate. ATP + D-Fructose <=> ADP + D-Fructose 6-phosphate (R00760, EC 2.7.1.4). Catalysed by fructokinase: scrK (stu1733).
Sucrose <=> D-Fructose. Sucrose + H2O <=> D-Fructose + D-Glucose (R00801, EC 3.2.1.26). Catalysed by beta-fructofuranosidase: scrB (stu1735).
Enzyme N6-(dihydrolipoyl)lysine + NAD+ <=> Enzyme N6-(lipoyl)lysine + NADH + H+ (R07618, EC 1.8.1.4). Catalysed by dihydrolipoyl dehydrogenase: acoL.
Sinigrin-6-phosphate + H2O <=> Allyl isothiocyanate + Sulfate + D-Glucose 6-phosphate (R13792, EC 3.2.1.86). Catalysed by 6-phospho-beta-glucosidase: stu1064, stu1630, stu1631.

## Other genes on the map
plsX (stu0028): fatty acid/phospholipid synthesis protein [K03621; EC 2.3.1.274]

Name of this pathway: Biosynthesis of secondary metabolites - Streptococcus thermophilus LMG 18311
KEGG pathway stl01110

## Modules complete in this genome
Valine/isoleucine biosynthesis, pyruvate => valine / 2-oxobutanoate => isoleucine (M00019)
Cysteine biosynthesis, serine => cysteine (M00021)
Tryptophan biosynthesis, chorismate => tryptophan (M00023)
C10-C20 isoprenoid biosynthesis, bacteria (M00364)
Threonine biosynthesis, aspartate => homoserine => threonine (M00018)
Leucine biosynthesis, 2-oxoisovalerate => 2-oxoisocaproate (M00432)
dTDP-L-Rha biosynthesis, Glc-1P => dTDP-L-Rha (M00793)

## Related pathways
Glycolysis / Gluconeogenesis; Citrate cycle (TCA cycle); Pentose phosphate pathway; Mycolic acid biosynthesis; Arginine biosynthesis; Purine metabolism; Alanine, aspartate and glutamate metabolism; Glycine, serine and threonine metabolism; Monobactam biosynthesis; Cysteine and methionine metabolism; Valine, leucine and isoleucine degradation; Valine, leucine and isoleucine biosynthesis; Lysine biosynthesis; Carbapenem biosynthesis; Histidine metabolism; Phenylalanine, tyrosine and tryptophan biosynthesis; Cyanoamino acid metabolism; Starch and sucrose metabolism; Streptomycin biosynthesis; Polyketide sugar unit biosynthesis; Acarbose and validamycin biosynthesis; Glycerolipid metabolism; Glycerophospholipid metabolism; Glyoxylate and dicarboxylate metabolism; Butanoate metabolism; Riboflavin metabolism; Pantothenate and CoA biosynthesis; Porphyrin metabolism; Terpenoid backbone biosynthesis
